One subsystem of Path2Models BMID000000142548, a genome-scale metabolic model of Lactobacillus plantarum ZJ316: 5 reactions and 7 genes.
The model assigns no subsystems; reactions are grouped by the KEGG pathway of their KEGG reaction, so a group may be only a fragment of its pathway. Arrows are two-way because the pipeline did not curate directions.

- H(+) + NADH(2-) + (2E)-Octadecenoyl-[acp] <=> Octadecanoyl-[acyl-carrier protein] + NAD(+) in the intracellular. R07765 (EC 1.3.1.93), encoded by zj316_1679.
- H2O + (2E)-Octadecenoyl-[acp] <=> 3-Hydroxyoctadecanoyl-[acp] in the intracellular. R07764 (EC 4.2.1.134), encoded by zj316_1668 or zj316_1675.
- H(+) + 3-Oxostearoyl-[acp] + NADPH <=> 3-Hydroxyoctadecanoyl-[acp] + NADP(+) in the intracellular. R07763 (EC 1.1.1.100), encoded by zj316_0363 or zj316_1672 or zj316_2650.
- H(+) + 3-oxooctadecanoyl-CoA(4-) + NADPH <=> 3-hydroxyoctadecanoyl-CoA(4-) + NADP(+) in the intracellular. R07759 (EC 1.1.1.-, 1.1.1.211, 1.1.1.330), encoded by zj316_0363 or zj316_1672 or zj316_2650.
- CO(2) + 3-Oxostearoyl-[acp] + holo-[acyl-carrier protein] <=> carboxyacetyl-[acyl-carrier protein] + palmitoyl-[acyl-carrier protein] in the intracellular. R07762 (EC 2.3.1.179, 2.3.1.199, 2.3.1.41), encoded by zj316_1673.

Genes: zj316_1679, zj316_1668, zj316_1675, zj316_1673, zj316_0363, zj316_1672, zj316_2650

Subsystem: Biosynthesis of unsaturated fatty acids